One subsystem of 1343064.4 (emmamglass/PATHGENN), a genome-scale metabolic model of Staphylococcus aureus subsp. aureus ST772-MRSA-V: 3 reactions and 6 genes.
The model file names no subsystems; reactions are grouped by the subsystem or pathway that their identifiers have in BiGG, VMH, KEGG or MetaCyc, so a group may be only a fragment of its pathway.
The model names genes by KEGG entries, such as pya:PYCH_18700. These are probably homologs, not this organism's own genes.

- Chloroacetic acid + H2O <=> Cl- + Glycolate + H+ in the cytosol. Chloroacetic acid halidohydrolase (EC 3.8.1.2, 3.8.1.3), encoded by pya:PYCH_18700 or mpz:Marpi_2116 or lfu:HR49_09695.
- 2,6-Dichlorohydroquinone + H2O + O2 <=> 2-Chloromaleylacetate + 2 H+ + Cl- in the cytosol. 26DICHDIOX-RXN (EC 1.13.11.-), encoded by sjp:SJA_C2-04850.
- 4-Chlorocatechol + O2 => 5-Chloro-2-hydroxymuconic semialdehyde + H+ in the cytosol. rxn03706 (EC 1.13.11.2), encoded by sau:SA2310 or sar:SAR1171.

Genes: pya:PYCH_18700, mpz:Marpi_2116, lfu:HR49_09695, sjp:SJA_C2-04850, sau:SA2310, sar:SAR1171

Subsystem: Chlorocyclohexane and chlorobenzene degradation